Peptidoglycan biosynthesis in Blochmannia vafer (strain BVAF)
Subsystem of Path2Models BMID000000142038, a genome-scale metabolic model of Blochmannia vafer (strain BVAF). It holds 13 reactions and 9 genes.
The model assigns no subsystems; reactions are grouped by the KEGG pathway of their KEGG reaction, so a group may be only a fragment of its pathway. Arrows are two-way because the pipeline did not curate directions.

reaction | equation | compartment | EC | gene rule | PMID
MNXR5251_i: UDP-N-acetylmuramoyl-L-alanyl-D-glutamyl-meso-2,6-diaminoheptanedioate:D-alanyl-D-alanine ligase(ADP-forming) | H(+) + UDP-N-acetylmuramoyl-L-alanyl-D-glutamyl-6-carboxy-L-lysyl-D-alanyl-D-alanine + ADP + phosphate ⇌ UDP-N-acetylmuramoyl-L-alanyl-D-gamma-glutamyl-meso-2,6-diaminoheptanedioate(4-) + ATP + D-alanyl-D-alanine | intracellular | 6.3.2.10, 6.3.2.15 | BVAF_139 | -
MNXR56012_i: UDP-N-acetylmuramoyl-L-alanyl-D-glutamyl-L-lysine:alanyl-D-alanine ligase (ADP-forming) | H(+) + ADP + UDP-N-acetyl-alpha-D-muramoyl-L-alanyl-gamma-D-glutamyl-L-lysyl-D-alanyl-D-alanine + phosphate ⇌ ATP + D-alanyl-D-alanine + UDP-N-acetylmuramoyl-L-alanyl-D-gamma-glutamyl-L-lysine(3-) | intracellular | 6.3.2.10 | BVAF_139 | -
MNXR614_i: D-alanine:D-alanine ligase (ADP-forming) | H(+) + D-alanyl-D-alanine + ADP + phosphate ⇌ 2 D-alanine zwitterion + ATP | intracellular | 6.3.2.4 | BVAF_475 | -
MNXR5186_i: UDP-N-acetylmuramoyl-L-alanyl-D-glutamate:(L)-meso-2,6-diaminoheptanedioate gamma-ligase (ADP-forming) | H(+) + UDP-N-acetylmuramoyl-L-alanyl-D-gamma-glutamyl-meso-2,6-diaminoheptanedioate(4-) + ADP + phosphate ⇌ ATP + meso-2,6-diaminopimelic acid dizwitterion + UDP-N-acetylmuramoyl-L-alanyl-D-glutamate(4-) | intracellular | 6.3.2.13 | BVAF_138 | -
MNXR5205_i: UDP-N-acetylmuramoyl-L-alanine:D-glutamate ligase(ADP-forming) | H(+) + ADP + phosphate + UDP-N-acetylmuramoyl-L-alanyl-D-glutamate(4-) ⇌ UDP-N-acetylmuramoyl-L-alaninate(3-) + ATP + D-glutamate | intracellular | 6.3.2.9 | BVAF_141 | -
MNXR55986_i: UDP-N-acetylmuramate:L-alanine ligase (ADP-forming) | H(+) + UDP-N-acetylmuramoyl-L-alaninate(3-) + ADP + phosphate ⇌ ATP + L-alanine zwitterion + UDP-N-acetyl-alpha-D-muramate | intracellular | 6.3.2.8 | BVAF_144 | -
MNXR56251_i: UDP-N-acetylmuramate:NADP+ oxidoreductase | H(+) + NADH(2-) + UDP-N-acetyl-3-O-(1-carboxylatovinyl)-alpha-D-glucosamine ⇌ UDP-N-acetyl-alpha-D-muramate + NAD(+) | intracellular | 1.1.1.158 | BVAF_184 | -
MNXR55988_i: UDP-N-acetylmuramate:NADP+ oxidoreductase | H(+) + UDP-N-acetyl-3-O-(1-carboxylatovinyl)-alpha-D-glucosamine + NADPH ⇌ NADP(+) + UDP-N-acetyl-alpha-D-muramate | intracellular | 1.1.1.158 | BVAF_184 | -
MNXR55984_i: UDP-N-acetyl-D-glucosamine:N-acetyl-alpha-D-muramyl(oyl-L-Ala-gamma-D-Glu-L-Lys-D-Ala-D-Ala)-diphosphoundecaprenol 4-beta-N-acetylglucosaminlytransferase | H(+) + undecaprenyldiphosphonato-N-acetyl-(N-acetylglucosaminyl)muramoyl-L-alanyl-gamma-D-glutamyl-L-lysyl-D-alanyl-D-alanine + UDP ⇌ undecaprenyldiphosphonato-N-acetylmuramoyl-L-alanyl-D-gamma-glutamyl-L-lysyl-D-alanyl-D-alanine + UDP-N-acetyl-alpha-D-glucosamine(2-) | intracellular | 2.4.1.227 | BVAF_143 | -
MNXR59903_i: UDPMurAc(oyl-L-Ala-D-gamma-Glu-L-Lys-D-Ala-D-Ala):undecaprenyl-phosphate phospho-N-acetylmuramoyl-pentapeptide-transferase | undecaprenyldiphosphonato-N-acetylmuramoyl-L-alanyl-D-gamma-glutamyl-L-lysyl-D-alanyl-D-alanine + UMP(2-) ⇌ UDP-N-acetyl-alpha-D-muramoyl-L-alanyl-gamma-D-glutamyl-L-lysyl-D-alanyl-D-alanine + ditrans,octacis-undecaprenyl phosphate | intracellular | 2.7.8.13 | BVAF_140 | -
MNXR36199_i: UDP-N-acetylmuramoyl-L-alanyl-gamma-D-glutamyl-meso-2,6-diaminopimeloyl-D-alanyl-D-alanine:undecaprenyl-phosphate phospho-N-acetylmuramoyl-pentapeptide-transferase | UDP-N-acetylmuramoyl-L-alanyl-D-glutamyl-6-carboxy-L-lysyl-D-alanyl-D-alanine + ditrans,octacis-undecaprenyl phosphate ⇌ N-acetylmuramoyl-L-alanyl-D-glutamyl-meso-2,6-diaminopimelyl-D-alanyl-D-alanine-diphosphoundecaprenol + UMP(2-) | intracellular | 2.7.8.13 | BVAF_140 | -
MNXR55985_i: UDP-N-acetyl-D-glucosamine:undecaprenyl-diphospho-N-acetylmuramoyl-L-alanyl-gamma-D-glutamyl-meso-2,6-diaminopimeloyl-D-alanyl-D-alanine 4-beta-N-acetylglucosaminlytransferase | H(+) + N-acetylmuramoyl-L-alanyl-D-glutamyl-meso-2,6-diaminopimelyl-D-alanyl-D-alanine-diphosphoundecaprenyl-N-acetylglucosamine + UDP ⇌ N-acetylmuramoyl-L-alanyl-D-glutamyl-meso-2,6-diaminopimelyl-D-alanyl-D-alanine-diphosphoundecaprenol + UDP-N-acetyl-alpha-D-glucosamine(2-) | intracellular | 2.4.1.227 | BVAF_143 | -
MNXR55980_i: Phosphoenolpyruvate:UDP-N-acetyl-D-glucosamine 1-carboxyvinyl-transferase | UDP-N-acetyl-alpha-D-glucosamine(2-) + phosphoenolpyruvate ⇌ UDP-N-acetyl-3-O-(1-carboxylatovinyl)-alpha-D-glucosamine + phosphate | intracellular | 2.5.1.7 | BVAF_046 | -

Genes: BVAF_139, BVAF_138, BVAF_144, BVAF_141, BVAF_046, BVAF_184, BVAF_143, BVAF_140, BVAF_475